Arginine and proline metabolism in Enterococcus faecalis ERV65
Subsystem of AGORA2 Enterococcus faecalis ERV65, a genome-scale metabolic model of Enterococcus faecalis ERV65, version 2.01. It holds 23 reactions and 39 genes.

1. 5-deoxyadenosine nuclosidase (5DOAN)
   5-Deoxyadenosine + Water -> 5-deoxyribose + Adenine  (cytosol)

2. Adenosylmethionine Decarboxylase (ADMDC), EC 4.1.1.50
   S-Adenosyl-L-methionine + proton -> S-Adenosylmethioninamine + Carbon dioxide  (cytosol)

3. Agmantine deiminase (AGMD), EC 3.5.3.12
   agmatinium(2+) + Water -> N-Carbamoylputrescine + Ammonium  (cytosol)
   Genes: WP_002383005.1 or HMPREF1337_RS07960

4. Arginine deiminase (ARGDA), EC 3.5.3.6
   L-arginine + Water -> L-citrulline + Ammonium  (cytosol)
   Genes: (HMPREF1337_RS06005 or WP_002356129.1) or (HMPREF1337_RS06005 or WP_002356129.1)

5. Carbamate kinase (CBMKr), EC 2.7.2.2
   ATP + Carbon dioxide + Ammonium <-> ADP + Carbamoyl phosphate + 2 proton  (cytosol)
   Genes: WP_002366182.1 or WP_002382667.1 or HMPREF1337_RS08390 or HMPREF1337_RS06015 or HMPREF1337_RS07965 or WP_002383452.1 or HMPREF1337_RS07345

6. N-acetylornithine carbamoyltransferase (ACOCT), EC 2.1.3.9
   N(2)-acetyl-L-ornithine + Carbamoyl phosphate -> N-Acetyl-L-citrulline + hydrogenphosphate  (cytosol)
   Genes: HMPREF1337_RS10605 or WP_010706648.1

7. L-Erythro-4-Hydroxyglutamate:2-Oxoglutarate Aminotransferase (EHGLAT), EC 2.6.1.1
   2-Oxoglutarate + erythro-4-hydroxy-L-glutamate(1-) -> 4-hydroxy-2-oxoglutarate(2-) + L-glutamate  (cytosol)
   Genes: HMPREF1337_RS15360 or HMPREF1337_RS12525 or WP_002359774.1 or WP_002383335.1

8. 2-dehydro-3-deoxy-phosphogluconate aldolase (DDPGA), EC 4.1.2.14
   4-hydroxy-2-oxoglutarate(2-) <-> glyoxylate + Pyruvate  (cytosol)
   Genes: ((WP_002383229.1 or HMPREF1337_RS17780 or HMPREF1337_RS13905 or HMPREF1337_RS08565) and (HMPREF1337_RS13905 or HMPREF1337_RS08565 or HMPREF1337_RS17780)) or (HMPREF1337_RS13905 or HMPREF1337_RS08565 or WP_002383229.1 or HMPREF1337_RS17780)

9. glutamate 5-kinase (GLU5K), EC 2.7.2.11
   ATP + L-glutamate -> ADP + L-Glutamate 5-phosphate  (cytosol)
   Genes: 1134794.3.374.peg

10. Glutamate-5-semialdehyde dehydrogenase, reversible (G5SDr), EC 1.2.1.41
   L-Glutamate 5-phosphate + proton + Nicotinamide adenine dinucleotide phosphate - reduced <-> L-Glutamate 5-semialdehyde + Nicotinamide adenine dinucleotide phosphate + hydrogenphosphate  (cytosol)
   Genes: 1134794.3.373.peg

11. ornithine transacetylase (ORNTAC), EC 2.3.1.35
   N(2)-acetyl-L-ornithine + L-glutamate <-> N-acetyl-L-glutamate(2-) + Ornithine  (cytosol)
   Genes: 1134794.3.2038_17.peg or 1134794.3.701_17.peg

12. L-Arginine:glycine amidinotransferase (ARGAMDTR)
   4-Aminobutanoate + L-arginine <-> 4-Guanidinobutanoate + Ornithine  (cytosol)
   Genes: HMPREF1337_RS11785

13. 4-Guanidinobutanoate amidinohydrolase (4GBTAH)
   4-Guanidinobutanoate + Water <-> 4-Aminobutanoate + Urea  (cytosol)
   Genes: HMPREF1337_RS17945 or HMPREF1337_RS08365 or HMPREF1337_RS08410 or HMPREF1337_RS17950

14. ornithine transaminase (ORNTA), EC 2.6.1.13
   2-Oxoglutarate + Ornithine -> L-Glutamate 5-semialdehyde + L-glutamate  (cytosol)

15. gamma-glutamyl-gamma aminobutyric acid dehydrogenase (GGGABADr), EC 1.2.1.-
   gamma-glutamyl-gamma-butyraldehyde + Water + Nicotinamide adenine dinucleotide phosphate <-> gamma-glutamyl-gamma aminobutyric acid + 2 proton + Nicotinamide adenine dinucleotide phosphate - reduced  (cytosol)
   Genes: WP_002382160.1 or HMPREF1337_RS16545

16. Gamma-glutamyl-gamma aminobutyric acid dehydrogenase, NAD (GGGABARr), EC 1.2.1.-
   gamma-glutamyl-gamma-butyraldehyde + Water + Nicotinamide adenine dinucleotide <-> gamma-glutamyl-gamma aminobutyric acid + 2 proton + Nicotinamide adenine dinucleotide - reduced  (cytosol)
   Genes: HMPREF1337_RS16545 or WP_002382160.1

17. Glutathionylspermidine amidase (GSPMDA), EC 3.5.1.78
   Glutathionylspermidine + Water -> Reduced glutathione + Spermidine  (cytosol)
   Genes: WP_002383666.1

18. Spermidine:putrescine 4-aminobutyltransferase (PSCNABT)
   Putrescine + Spermidine <-> trimethylenediaminium + Homospermidine  (cytosol)
   Genes: WP_002417894.1

19. Putrescine:putrescine 4-aminobutyltransferase (ammonia-forming) (PTRCABT)
   2 Putrescine <-> Homospermidine + Ammonium  (cytosol)
   Genes: WP_002417894.1

20. methylthioadenosine nucleosidase (MTAN), EC 3.2.2.16
   5-Methylthioadenosine + Water -> 5-Methylthio-D-ribose + Adenine  (cytosol)
   Genes: HMPREF1337_RS12380 and HMPREF1337_RS12380

21. L-ProlineNADP+ 5-oxidoreductase (P5CRyr), EC 1.5.1.2
   Nicotinamide adenine dinucleotide phosphate + L-proline <-> 1-Pyrroline-5-carboxylate + 2 proton + Nicotinamide adenine dinucleotide phosphate - reduced  (cytosol)
   Genes: HMPREF1337_RS17530 or HMPREF1337_RS12750 or WP_002382757.1 or WP_002383380.1

22. L-ProlineNAD+ 5-Oxidoreductase (PRO1x), EC 1.5.1.2, 1.5.99.8
   Nicotinamide adenine dinucleotide + L-proline -> 1-Pyrroline-5-carboxylate + 2 proton + Nicotinamide adenine dinucleotide - reduced  (cytosol)
   Genes: WP_002382757.1 or HMPREF1337_RS12750 or HMPREF1337_RS17530 or WP_002383380.1

23. Succinylarginine dihydrolase (SADH), EC 2.6.1.69
   2 Water + 2 proton + N2-Succinyl-L-arginine -> Carbon dioxide + 2 Ammonium + N2-Succinyl-L-ornithine  (cytosol)
   Genes: WP_002356129.1 or HMPREF1337_RS06005

Genes: HMPREF1337_RS17945, HMPREF1337_RS08365, HMPREF1337_RS08410, HMPREF1337_RS17950, HMPREF1337_RS10605, WP_010706648.1, WP_002383005.1, HMPREF1337_RS07960, HMPREF1337_RS11785, HMPREF1337_RS06005, WP_002356129.1, WP_002366182.1, WP_002382667.1, HMPREF1337_RS08390, HMPREF1337_RS06015, HMPREF1337_RS07965, WP_002383452.1, HMPREF1337_RS07345, WP_002383229.1, HMPREF1337_RS17780, HMPREF1337_RS13905, HMPREF1337_RS08565, HMPREF1337_RS15360, HMPREF1337_RS12525, WP_002359774.1, WP_002383335.1, 1134794.3.373.peg, WP_002382160.1, HMPREF1337_RS16545, 1134794.3.374.peg, WP_002383666.1, HMPREF1337_RS12380, 1134794.3.2038_17.peg, 1134794.3.701_17.peg, HMPREF1337_RS17530, HMPREF1337_RS12750, WP_002382757.1, WP_002383380.1, WP_002417894.1